Membrane Lipid Metabolism in Paludibacter jiangxiensis NM7
Subsystem of EMBL GEMs Paludibacter jiangxiensis NM7, a genome-scale metabolic model of Paludibacter jiangxiensis NM7. It holds 31 reactions and 9 genes.
The model file names no subsystems; reactions are grouped by the subsystem or pathway that their identifiers have in BiGG, VMH, KEGG or MetaCyc, so a group may be only a fragment of its pathway.

reaction | equation | compartment | EC | gene rule | PMID
Acetyl-CoA acyltransferase (hexadecanoyl-CoA), (r) | 3-Oxooctadecanoyl-CoA + CoA ⇌ Acetyl-CoA + Palmitoyl-CoA (n-C16:0CoA) | cytosol | - | - | -
Acetyl-CoA C-acyltransferase (dodecanoyl-CoA) (r) | Acetyl-CoA + Dodecanoyl-CoA (n-C12:0CoA) ⇌ 3-Oxotetradecanoyl-CoA + CoA | cytosol | 2.3.1.9 | - | -
3-hydroxyacyl-CoA dehydrogenase (3-oxotetradecanoyl-CoA) | 3-Oxotetradecanoyl-CoA + H+ + NADH ⇌ (S)-3-Hydroxytetradecanoyl-CoA + NAD+ | cytosol | 1.1.1.35 | WP_068705437.1 or WP_068706276.1 | -
3-hydroxyacyl-CoA dehydratase (3-hydroxytetradecanoyl-CoA) | (S)-3-Hydroxytetradecanoyl-CoA ⇌ H2O + Trans-Tetradec-2-enoyl-CoA | cytosol | 4.2.1.74 | - | -
Acyl-CoA dehydrogenase (tetradecanoyl-CoA) | FAD + Tetradecanoyl-CoA (n-C14:0CoA) ⇌ FADH2 + Trans-Tetradec-2-enoyl-CoA | cytosol | 1.3.99.3 | WP_068701260.1 | -
Acetyl-CoA carboxylase | Acetyl-CoA + ATP + Bicarbonate → ADP + H+ + Malonyl-CoA + Phosphate | cytosol | 6.4.1.2 | - | -
Malonyl-CoA-ACP transacylase | Acyl carrier protein + Malonyl-CoA ⇌ CoA + Malonyl-[acyl-carrier protein] | cytosol | 2.3.1.86 | WP_068702897.1 or (WP_068701161.1 and WP_068702897.1) | -
Beta-ketoacyl-ACP synthase | Acetyl-ACP + H+ + Malonyl-[acyl-carrier protein] → Acyl carrier protein + Acetoacetyl-ACP + CO2 | cytosol | 2.3.1.86 | WP_068701162.1 or WP_068704426.1 | -
Acetyl-CoA ACP transacylase | Acyl carrier protein + Acetyl-CoA ⇌ Acetyl-ACP + CoA | cytosol | 2.3.1.86 | WP_068701162.1 or WP_068704426.1 | -
Beta-ketoacyl-ACP synthase (2) | Acetyl-CoA + H+ + Malonyl-[acyl-carrier protein] → Acetoacetyl-ACP + CO2 + CoA | cytosol | 2.3.1.180 | WP_068701162.1 or WP_068704426.1 or WP_068705701.1 | -
3-hydroxy-myristoyl-ACP synthesis | Dodecanoyl-ACP (n-C12:0ACP) + 2 H+ + Malonyl-[acyl-carrier protein] + NADPH → (R)-3-Hydroxytetradecanoyl-[acyl-carrier protein] + Acyl carrier protein + CO2 + NADP+ | cytosol | - | WP_068701162.1 and WP_068701244.1 | -
Malonyl-ACP decarboxylase | H+ + Malonyl-[acyl-carrier protein] → Acetyl-ACP + CO2 | cytosol | 4.1.1.87 | WP_068701162.1 or WP_068704426.1 | -
Acyl-CoA dehydrogenase (hexadecanoyl-CoA) | FAD + Palmitoyl-CoA (n-C16:0CoA) ⇌ FADH2 + Trans-Hexadec-2-enoyl-CoA | cytosol | 1.3.99.3 | WP_068701260.1 | -
Acyl-CoA dehydrogenase (butanoyl-CoA) | Butanoyl-CoA + FAD ⇌ Crotonoyl-CoA + FADH2 | cytosol | 1.3.99.3 | WP_068701260.1 | -
Acyl-CoA dehydrogenase (hexanoyl-CoA) | FAD + Hexanoyl-CoA (n-C6:0CoA) ⇌ FADH2 + Trans-Hex-2-enoyl-CoA | cytosol | 1.3.99.3 | WP_068701260.1 | -
Acyl-CoA dehydrogenase (octanoyl-CoA) | FAD + Octanoyl-CoA (n-C8:0CoA) ⇌ FADH2 + Trans-Oct-2-enoyl-CoA | cytosol | 1.3.99.3 | WP_068701260.1 | -
3-hydroxyacyl-CoA dehydratase (3-hydroxyoctanoyl-CoA) | (S)-3-Hydroxyoctanoyl-CoA ⇌ H2O + Trans-Oct-2-enoyl-CoA | cytosol | 4.2.1.74 | - | -
Acyl-CoA dehydrogenase (decanoyl-CoA) | Decanoyl-CoA (n-C10:0CoA) + FAD ⇌ Trans-Dec-2-enoyl-CoA + FADH2 | cytosol | 1.3.99.3 | WP_068701260.1 | -
Acyl-CoA dehydrogenase (dodecanoyl-CoA) | Dodecanoyl-CoA (n-C12:0CoA) + FAD → Trans-Dodec-2-enoyl-CoA + FADH2 | cytosol | 1.3.99.3 | WP_068701260.1 | -
3-hydroxyacyl-CoA dehydratase (3-hydroxydodecanoyl-CoA) | (S)-3-Hydroxydodecanoyl-CoA ⇌ Trans-Dodec-2-enoyl-CoA + H2O | cytosol | 4.2.1.74 | - | -
Acyl-CoA dehydrogenase (octadecanoyl-CoA) | FAD + Stearoyl-CoA (n-C18:0CoA) ⇌ FADH2 + Trans-Octadec-2-enoyl-CoA | cytosol | - | WP_068701260.1 | -
3-cis-2-trans-enoyl-CoA isomerase | Octadecenoyl-CoA (n-C18:1CoA) ⇌ Trans-Octadec-2-enoyl-CoA | cytosol | 5.3.3.8 | - | -
3-hydroxyacyl-CoA dehydratase (3-hydroxyoctadecanoyl-CoA) | (S)-3-Hydroxyoctadecanoyl-CoA ⇌ H2O + Trans-Octadec-2-enoyl-CoA | cytosol | 4.2.1.134 | - | -
3-hydroxyacyl-CoA dehydrogenase (acetoacetyl-CoA) | Acetoacetyl-CoA + H+ + NADH ⇌ (S)-3-Hydroxybutanoyl-CoA + NAD+ | cytosol | 1.1.1.35 | WP_068705437.1 or WP_068706276.1 | -
3-hydroxyacyl-CoA dehydrogenase (3-oxohexanoyl-CoA) | 3-Oxohexanoyl-CoA + H+ + NADH ⇌ (S)-3-Hydroxyhexanoyl-CoA + NAD+ | cytosol | 1.1.1.35 | WP_068705437.1 or WP_068706276.1 | -
3-hydroxyacyl-CoA dehydrogenase (3-oxooctanoyl-CoA) | 3-Oxooctanoyl-CoA + H+ + NADH ⇌ (S)-3-Hydroxyoctanoyl-CoA + NAD+ | cytosol | 1.1.1.35 | WP_068705437.1 or WP_068706276.1 | -
3-hydroxyacyl-CoA dehydrogenase (3-oxodecanoyl-CoA) | 3-Oxodecanoyl-CoA + H+ + NADH ⇌ (S)-3-Hydroxydecanoyl-CoA + NAD+ | cytosol | 1.1.1.35 | WP_068705437.1 or WP_068706276.1 | -
3-hydroxyacyl-CoA dehydrogenase (3-oxododecanoyl-CoA) | 3-Oxododecanoyl-CoA + H+ + NADH ⇌ (S)-3-Hydroxydodecanoyl-CoA + NAD+ | cytosol | 1.1.1.35 | WP_068705437.1 or WP_068706276.1 | -
3-hydroxyacyl-CoA dehydrogenase (3-oxooctadecanoyl-CoA), peroxisomal | 3-Oxooctadecanoyl-CoA + H+ + NADH ⇌ (S)-3-Hydroxyoctadecanoyl-CoA + NAD+ | cytosol | 1.1.1.35 | WP_068705437.1 or WP_068706276.1 | -
3-hydroxyacyl-CoA dehydrogenase (3-oxohexadecanoyl-CoA) | 3-Oxohexadecanoyl-CoA + H+ + NADH ⇌ (S)-3-Hydroxyhexadecanoyl-CoA + NAD+ | cytosol | 1.1.1.35 | WP_068705437.1 or WP_068706276.1 | -
3-hydroxyacyl-CoA dehydrogenase (3-oxohexadecanoyl-CoA) | (S)-3-Hydroxyhexadecanoyl-CoA + NAD+ → 3-Oxohexadecanoyl-CoA + H+ + NADH | cytosol | 1.1.1.35 | - | -

Genes: WP_068701260.1, WP_068701162.1, WP_068704426.1, WP_068705437.1, WP_068706276.1, WP_068705701.1, WP_068701244.1, WP_068702897.1, WP_068701161.1